DNA replication - Rhodococcus sp. WB9
KEGG pathway rhwb03030
Organism: Rhodococcus sp. WB9 (Prokaryotes > Bacteria > Actinomycetota > Rhodococcus)
Derived from the reference map by orthology, which does not show that the pathway is active here.
Class: Genetic Information Processing > Replication and repair

[Genes]
  FND50_08285: 3'-5' exonuclease [K02342; EC 2.7.7.7]
  FND50_23605: DEDD exonuclease domain-containing protein [K02342; EC 2.7.7.7]
  FND50_27340: 3'-5' exonuclease [K02342; EC 2.7.7.7]
  dnaE (FND50_23320): (GenBank) DNA polymerase III subunit alpha [K02337; EC 2.7.7.7]
  FND50_03225: DNA polymerase III subunit gamma and tau [K02343; EC 2.7.7.7]
  FND50_04000: DNA polymerase III subunit delta' [K02341; EC 2.7.7.7]
  FND50_24400: DNA polymerase III subunit delta [K02340; EC 2.7.7.7]
  FND50_00660: DNA polymerase III subunit beta [K02338; EC 2.7.7.7]
  dnaB (FND50_35445): (GenBank) replicative DNA helicase [K02314; EC 5.6.2.3]
  FND50_24060: DNA primase [K02316; EC 2.7.7.101]
  FND50_24955: single-stranded DNA-binding protein [K03111]
  FND50_35460: single-stranded DNA-binding protein [K03111]
  FND50_29555: ribonuclease HI [K03469; EC 3.1.26.4]
  FND50_23880: bifunctional RNase H/acid phosphatase [K22316; EC 3.1.26.4, 3.1.3.73]
  FND50_15260: ribonuclease HII [K03470; EC 3.1.26.4]
  polA (FND50_22920): (GenBank) DNA polymerase I [K02335; EC 2.7.7.7]
  ligA (FND50_14885): (GenBank) NAD-dependent DNA ligase LigA [K01972; EC 6.5.1.2]
